A KEGG organism pathway
Organism: Acinetobacter sp. DUT-2 (Prokaryotes > Bacteria > other Gammaproteobacteria > Acinetobacter)
The steps and any description are KEGG's general ones. This genome's genes are matched to them by orthology.
Only part of this genome's gene assignments is listed here.

Reactions
L-Formylkynurenine => L-Kynurenine. L-Formylkynurenine + H2O <=> Formate + L-Kynurenine (R01959, EC 3.5.1.9). Catalysed by arylformamidase: A0J50_07400.
3-Hydroxy-L-kynurenine => 3-Hydroxyanthranilate. 3-Hydroxy-L-kynurenine + H2O <=> 3-Hydroxyanthranilate + L-Alanine (R02668, EC 3.7.1.3). Catalysed by kynureninase: A0J50_07390.
3-Hydroxyanthranilate => Cinnavalininate. 2 3-Hydroxyanthranilate + 4 Oxygen <=> Cinnavalininate + 2 Superoxide + 2 Hydrogen peroxide + 2 H+ (R02670, EC 1.11.1.21, 1.11.1.6). Catalysed by catalase: katE (A0J50_10555), A0J50_11220; catalase-peroxidase: A0J50_15445.
(Indol-3-yl)acetamide => Indole-3-acetate. (Indol-3-yl)acetamide + H2O <=> Indole-3-acetate + Ammonia (R03096, EC 3.5.1.4). Catalysed by amidase: A0J50_07880.
L-Formylkynurenine => Formylanthranilate. L-Formylkynurenine + H2O <=> Formylanthranilate + L-Alanine (R03936, EC 3.7.1.3). Catalysed by kynureninase: A0J50_07390.
Formylanthranilate => Anthranilate. Formylanthranilate + H2O <=> Formate + Anthranilate (R00988, EC 3.5.1.9). Catalysed by arylformamidase: A0J50_07400.
L-Kynurenine => Anthranilate. L-Kynurenine + H2O <=> Anthranilate + L-Alanine (R00987, EC 3.7.1.3). Catalysed by kynureninase: A0J50_07390.
2-Oxoadipate => Glutaryl-CoA. 2-Oxoadipate + CoA + NAD+ <=> Glutaryl-CoA + CO2 + NADH + H+ (R01933, EC 1.2.1.-). Catalysed by dihydrolipoyl dehydrogenase: A0J50_02540, A0J50_03805, A0J50_09030; 2-oxoglutarate dehydrogenase E2 component (dihydrolipoamide succinyltransferase): A0J50_03800.
Crotonoyl-CoA => (S)-3-Hydroxybutanoyl-CoA. (S)-3-Hydroxybutanoyl-CoA <=> Crotonoyl-CoA + H2O (R03026, EC 4.2.1.17). Catalysed by enoyl-CoA hydratase: A0J50_10890, A0J50_17150; 3-hydroxyacyl-CoA dehydrogenase / enoyl-CoA hydratase / 3-hydroxybutyryl-CoA epimerase: A0J50_02955; 3-hydroxyacyl-CoA dehydrogenase / enoyl-CoA hydratase / 3-hydroxybutyryl-CoA epimerase / enoyl-CoA isomerase: fadB (A0J50_15980).
(S)-3-Hydroxybutanoyl-CoA => Acetoacetyl-CoA. (S)-3-Hydroxybutanoyl-CoA + NAD+ <=> Acetoacetyl-CoA + NADH + H+ (R01975, EC 1.1.1.35). Catalysed by 3-hydroxyacyl-CoA dehydrogenase / enoyl-CoA hydratase / 3-hydroxybutyryl-CoA epimerase: A0J50_02955; 3-hydroxyacyl-CoA dehydrogenase / enoyl-CoA hydratase / 3-hydroxybutyryl-CoA epimerase / enoyl-CoA isomerase: fadB.
Acetoacetyl-CoA => Acetyl-CoA. 2 Acetyl-CoA <=> CoA + Acetoacetyl-CoA (R00238, EC 2.3.1.9). Catalysed by acetyl-CoA C-acetyltransferase: A0J50_02960, A0J50_03005, A0J50_06895, A0J50_08925.
5-Hydroxy-N-formylkynurenine => 5-Hydroxykynurenine. 5-Hydroxy-N-formylkynurenine + H2O <=> 5-Hydroxykynurenine + Formate (R04911, EC 3.5.1.9). Catalysed by arylformamidase: A0J50_07400.

Name of this pathway: Tryptophan metabolism - Acinetobacter sp. DUT-2
KEGG pathway acw00380
Class: Metabolism > Amino acid metabolism
